L_lactis_310 (DriesClose/Validation-PaRMMoSaHN): alkane biosynthesis II
Organism: an organism or community that the file does not name
33 reactions and 1 gene.

- ATP + CoA + Butyrate => PPi + H+ + AMP + Butyryl-CoA in the cytosol. Butanoate:CoA ligase (AMP-forming) (EC 6.2.1.2, 6.2.1.3), encoded by MAHDIM_04390.
- ATP + CoA + Palmitate => PPi + H+ + AMP + Palmitoyl-CoA in the cytosol. Palmitate:CoA ligase (AMP-forming) (EC 6.2.1.2, 6.2.1.3), encoded by MAHDIM_04390.
- ATP + CoA + fa1 => PPi + AMP + fa1coa in the cytosol. FACOAL140(ISO) (EC 6.2.1.2, 6.2.1.3), encoded by MAHDIM_04390.
- ATP + CoA + fa4 => PPi + AMP + fa4coa in the cytosol. FACOAL150(anteiso) (EC 6.2.1.2, 6.2.1.3), encoded by MAHDIM_04390.
- ATP + CoA + fa3 => PPi + AMP + fa3coa in the cytosol. FACOAL150(ISO) (EC 6.2.1.2, 6.2.1.3), encoded by MAHDIM_04390.
- ATP + CoA + fa6 => PPi + AMP + fa6coa in the cytosol. FACOAL160(ISO) (EC 6.2.1.2, 6.2.1.3), encoded by MAHDIM_04390.
- ATP + CoA + fa12 => PPi + AMP + fa12coa in the cytosol. FACOAL170(anteiso) (EC 6.2.1.2, 6.2.1.3), encoded by MAHDIM_04390.
- ATP + CoA + fa11 => PPi + AMP + fa11coa in the cytosol. FACOAL170(ISO) (EC 6.2.1.2, 6.2.1.3), encoded by MAHDIM_04390.
- ATP + CoA + Myristic acid => PPi + H+ + AMP + Myristoyl-CoA in the cytosol. acyl-coenzyme A ligase (EC 6.2.1.2, 6.2.1.3), encoded by MAHDIM_04390.
- ATP [cytosol] + CoA [cytosol] + H+ [extracellular space] + Decanoate [extracellular space] => PPi [cytosol] + 2 H+ [cytosol] + AMP [cytosol] + Decanoyl-CoA [cytosol]. fatty-acid-CoA ligase (decanoate transport via vectoral Co-A coupling) (EC 6.2.1.2, 6.2.1.3), encoded by MAHDIM_04390.
- ATP [cytosol] + CoA [cytosol] + H+ [extracellular space] + ddca [extracellular space] => PPi [cytosol] + 2 H+ [cytosol] + AMP [cytosol] + Lauroyl-CoA [cytosol]. fatty-acid-CoA ligase (dodecanoate transport via vectoral Co-A coupling) (EC 6.2.1.2, 6.2.1.3), encoded by MAHDIM_04390.
- ATP [cytosol] + CoA [cytosol] + H+ [extracellular space] + Myristic acid [extracellular space] => PPi [cytosol] + 2 H+ [cytosol] + AMP [cytosol] + Myristoyl-CoA [cytosol]. fatty-acid-CoA ligase (tetradecanoate transport via vectoral Co-A coupling) (EC 6.2.1.2, 6.2.1.3), encoded by MAHDIM_04390.
- ATP [cytosol] + CoA [cytosol] + H+ [extracellular space] + tetradecenoate [extracellular space] => PPi [cytosol] + H+ [cytosol] + AMP [cytosol] + Tetradecenoyl-CoA [cytosol]. fatty-acid-CoA ligase (tetradecenoate transport via vectoral Co-A coupling) (EC 6.2.1.2, 6.2.1.3), encoded by MAHDIM_04390.
- ATP [cytosol] + CoA [cytosol] + H+ [extracellular space] + Palmitate [extracellular space] => PPi [cytosol] + 2 H+ [cytosol] + AMP [cytosol] + Palmitoyl-CoA [cytosol]. fatty-acid-CoA ligase (hexadecanoate transport via vectoral Co-A coupling) (EC 6.2.1.2, 6.2.1.3), encoded by MAHDIM_04390.
- ATP [cytosol] + CoA [cytosol] + H+ [extracellular space] + hexadecenoate [extracellular space] => PPi [cytosol] + H+ [cytosol] + AMP [cytosol] + Hexadecenoyl-CoA [cytosol]. fatty-acid-CoA ligase (hexadecenoate transport via vectoral Co-A coupling) (EC 6.2.1.2, 6.2.1.3), encoded by MAHDIM_04390.
- ATP [cytosol] + CoA [cytosol] + H+ [extracellular space] + ocdca [extracellular space] => PPi [cytosol] + 2 H+ [cytosol] + AMP [cytosol] + strcoa [cytosol]. fatty-acid-CoA ligase (octadecanoate transport via vectoral Co-A coupling) (EC 6.2.1.2, 6.2.1.3), encoded by MAHDIM_04390.
- ATP [cytosol] + CoA [cytosol] + H+ [extracellular space] + octadecenoate [extracellular space] => PPi [cytosol] + H+ [cytosol] + AMP [cytosol] + Octadecenoyl-CoA [cytosol]. fatty-acid-CoA ligase (octadecenoate transport via vectoral Co-A coupling) (EC 6.2.1.2, 6.2.1.3), encoded by MAHDIM_04390.
- ATP [cytosol] + CoA [cytosol] + H+ [extracellular space] + Hexanoate [extracellular space] => PPi [cytosol] + 2 H+ [cytosol] + AMP [cytosol] + Hexanoyl-CoA [cytosol]. fatty-acid-CoA ligase (hexanoate transport via vectoral Co-A coupling) (EC 6.2.1.2, 6.2.1.3), encoded by MAHDIM_04390.
- ATP [cytosol] + CoA [cytosol] + H+ [extracellular space] + octanoate [extracellular space] => PPi [cytosol] + 2 H+ [cytosol] + AMP [cytosol] + Octanoyl-CoA [cytosol]. fatty-acid-CoA ligase (octanoate transport via vectoral Co-A coupling) (EC 6.2.1.2, 6.2.1.3), encoded by MAHDIM_04390.
- ATP + CoA + octanoate => PPi + H+ + AMP + Octanoyl-CoA in the cytosol. octanoyl-CoA ligase (EC 6.2.1.2, 6.2.1.3), encoded by MAHDIM_04390.
- ATP + CoA + octadecynoate => PPi + AMP + Octadecynoyl-CoA in the cytosol. fatty-acid--CoA ligase (octadecynoate) (EC 6.2.1.2, 6.2.1.3), encoded by MAHDIM_04390.
- ATP + CoA + ocdca => PPi + H+ + AMP + strcoa in the cytosol. acyl-coenzyme A ligase (EC 6.2.1.2, 6.2.1.3), encoded by MAHDIM_04390.
- ATP + CoA + ddca => PPi + H+ + AMP + Lauroyl-CoA in the cytosol. acyl-coenzyme A ligase (EC 6.2.1.2, 6.2.1.3), encoded by MAHDIM_04390.
- ATP + CoA + Decanoate => PPi + H+ + AMP + Decanoyl-CoA in the cytosol. fatty-acid--CoA ligase (decanoate), peroxisomal (EC 6.2.1.2, 6.2.1.3), encoded by MAHDIM_04390.
- ATP + CoA + Fatty acid (Iso-C16:1) <=> PPi + H+ + AMP + Iso-C16:1 CoA in the cytosol. fatty-acid--CoA ligase (Iso-C16:1) (EC 6.2.1.2, 6.2.1.3), encoded by MAHDIM_04390.
- ATP + CoA + Fatty acid (Anteiso-C17:1) <=> PPi + H+ + AMP + Anteiso-C17:1 CoA in the cytosol. fatty-acid--CoA ligase (anteiso-C17:1) (EC 6.2.1.2, 6.2.1.3), encoded by MAHDIM_04390.
- ATP + CoA + Fatty acid (Iso-C17:1) <=> PPi + H+ + AMP + Iso-C17:1 CoA in the cytosol. fatty-acid--CoA ligase (Iso-C17:1) (EC 6.2.1.2, 6.2.1.3), encoded by MAHDIM_04390.
- ATP + CoA + fa1 => PPi + AMP + Iso-C14:0 CoA in the cytosol. fatty-acid--CoA ligase (Iso-C14:0) (EC 6.2.1.2, 6.2.1.3), encoded by MAHDIM_04390.
- ATP + CoA + fa4 => PPi + AMP + Anteiso-C15:0 CoA in the cytosol. fatty-acid--CoA ligase (anteiso-C15:0) (EC 6.2.1.2, 6.2.1.3), encoded by MAHDIM_04390.
- ATP + CoA + fa3 => PPi + AMP + Iso-C15:0 CoA in the cytosol. fatty-acid--CoA ligase (Iso-C15:0) (EC 6.2.1.2, 6.2.1.3), encoded by MAHDIM_04390.
- ATP + CoA + fa6 => PPi + AMP + Iso-C16:0 CoA in the cytosol. fatty-acid--CoA ligase (Iso-C16:0) (EC 6.2.1.2, 6.2.1.3), encoded by MAHDIM_04390.
- ATP + CoA + fa11 => PPi + AMP + Iso-C17:0 CoA in the cytosol. fatty-acid--CoA ligase (Iso-C17:0) (EC 6.2.1.2, 6.2.1.3), encoded by MAHDIM_04390.
- ATP + CoA + Oleate => PPi + H+ + AMP + cis-octadec-9-enoyl-coa in the cytosol. acyl coa transferase (c18:1(c9)) (EC 6.2.1.2, 6.2.1.3), encoded by MAHDIM_04390.